Pathway: Porphyrin metabolism - Thermoanaerobacter sp. RKWS2
KEGG pathway thez00860
Organism: Thermoanaerobacter sp. RKWS2 (Prokaryotes > Bacteria > Clostridia > Thermoanaerobacter)
Derived from the reference map by orthology, which does not show that the pathway is active here.
Only part of this genome's gene assignments is listed here.
Class: Metabolism > Metabolism of cofactors and vitamins

Porphyrins are a group of chemical compounds with the backbone ring structure consisting of four linked pyrrole units. Metal complexes of porphyrins, as well as those of corrinoids with the one-carbon shorter ring structure, play important biological roles. They include iron-containing heme, magnesium-containing chlorophyll, nickel-containing coenzyme F430 and cobalt-containing cobamide (such as vitamin B12 coenzyme) as shown in this map.

Reactions
L-Glutamate => L-Glutamyl-tRNA(Glu). tRNA(Glu) + L-Glutamate + ATP <=> L-Glutamyl-tRNA(Glu) + Diphosphate + AMP (R05578, EC 6.1.1.17). Catalysed by glutamyl-tRNA synthetase: gltX (OEI98_001023).
(S)-4-Amino-5-oxopentanoate => 5-Aminolevulinate. 5-Aminolevulinate <=> (S)-4-Amino-5-oxopentanoate (R02272, EC 5.4.3.8). Catalysed by glutamate-1-semialdehyde 2,1-aminomutase: hemL (OEI98_000416).
Adenosyl cobyrinate hexaamide => Adenosyl cobinamide. ATP + Adenosyl cobyrinate hexaamide + (R)-1-Aminopropan-2-ol <=> ADP + Orthophosphate + Adenosyl cobinamide (R07302, EC 6.3.1.10). Catalysed by adenosylcobinamide-phosphate synthase: cbiB (OEI98_000405).
Adenosyl cobinamide => Adenosyl cobinamide phosphate. Adenosyl cobinamide + ATP <=> Adenosyl cobinamide phosphate + ADP (R05221, EC 2.7.1.156). Catalysed by adenosylcobinamide kinase / adenosylcobinamide-phosphate guanylyltransferase: cobU (OEI98_000409).
Adenosyl cobinamide => Adenosyl cobinamide phosphate. Adenosyl cobinamide + GTP <=> Adenosyl cobinamide phosphate + GDP (R06558, EC 2.7.1.156). Catalysed by adenosylcobinamide kinase / adenosylcobinamide-phosphate guanylyltransferase: cobU.
Adenosyl cobyrinate hexaamide => Adenosyl cobinamide phosphate. Adenosyl cobyrinate hexaamide + D-1-Aminopropan-2-ol O-phosphate + ATP <=> Adenosyl cobinamide phosphate + ADP + Orthophosphate (R06529, EC 6.3.1.10). Catalysed by adenosylcobinamide-phosphate synthase: cbiB.
Adenosyl cobinamide phosphate => Adenosine-GDP-cobinamide. Adenosyl cobinamide phosphate + GTP <=> Adenosine-GDP-cobinamide + Diphosphate (R05222, EC 2.7.7.62). Catalysed by adenosylcobinamide kinase / adenosylcobinamide-phosphate guanylyltransferase: cobU.
Adenosine-GDP-cobinamide + alpha-Ribazole => Cobamide coenzyme. Cobamide coenzyme + GMP <=> Adenosine-GDP-cobinamide + alpha-Ribazole (R05223, EC 2.7.8.26). Catalysed by adenosylcobinamide-GDP ribazoletransferase: cobS (OEI98_000410).
L-Threonine O-3-phosphate => D-1-Aminopropan-2-ol O-phosphate. L-Threonine O-3-phosphate <=> D-1-Aminopropan-2-ol O-phosphate + CO2 (R06530, EC 4.1.1.81). Catalysed by threonine-phosphate decarboxylase: cobD (OEI98_000408).
